Threonine and Lysine Metabolism in Klebsiella pneumoniae strain KP9724
Subsystem of iYL1228 strain model KP9724, a genome-scale metabolic model of Klebsiella pneumoniae strain KP9724. It holds 17 reactions and 20 genes.

- L-Aspartate + ATP C10H12N5O13P3 <=> 4-Phospho-L-aspartate + ADP C10H12N5O10P2 in the cytosol. Aspartate kinase (EC 2.7.2.4), encoded by lysC or thrA or metL.
- L-Aspartate 4-semialdehyde + Nicotinamide adenine dinucleotide phosphate + Phosphate <=> 4-Phospho-L-aspartate + H+ + Nicotinamide adenine dinucleotide phosphate - reduced in the cytosol. Aspartate-semialdehyde dehydrogenase (EC 1.2.1.11), encoded by asd.
- L-Allo-threonine + Nicotinamide adenine dinucleotide phosphate <=> L-2-Amino-3-oxobutanoate + H+ + Nicotinamide adenine dinucleotide phosphate - reduced in the cytosol. L-allo-threonine dehydrogenase (EC 1.1.1.381), encoded by ydfG.
- L-Homoserine + Nicotinamide adenine dinucleotide phosphate <=> L-Aspartate 4-semialdehyde + H+ + Nicotinamide adenine dinucleotide phosphate - reduced in the cytosol. Homoserine dehydrogenase (NADPH) (EC 1.1.1.3), encoded by metL or thrA.
- L-Aspartate 4-semialdehyde + Pyruvate => 2,3-Dihydrodipicolinate + 2 H2O + H+ in the cytosol. Dihydrodipicolinate synthase, encoded by dapA.
- 2,3-Dihydrodipicolinate + H+ + Nicotinamide adenine dinucleotide phosphate - reduced => Nicotinamide adenine dinucleotide phosphate + 2,3,4,5-Tetrahydrodipicolinate in the cytosol. Dihydrodipicolinate reductase (NADPH) (EC 1.3.1.26), encoded by dapB.
- H2O + Succinyl-CoA + 2,3,4,5-Tetrahydrodipicolinate => Coenzyme A + N-Succinyl-2-L-amino-6-oxoheptanedioate in the cytosol. Tetrahydrodipicolinate succinylase (EC 2.3.1.117), encoded by dapD.
- 2-Oxoglutarate + N-Succinyl-LL-2,6-diaminoheptanedioate <=> L-Glutamate + N-Succinyl-2-L-amino-6-oxoheptanedioate in the cytosol. Succinyldiaminopimelate transaminase (EC 2.6.1.17), encoded by argD or KPN_01493 or argD.
- ATP C10H12N5O13P3 + L-Homoserine => ADP C10H12N5O10P2 + H+ + O-Phospho-L-homoserine in the cytosol. Homoserine kinase (EC 2.7.1.39), encoded by thrB.
- H2O + O-Phospho-L-homoserine => Phosphate + L-Threonine in the cytosol. Threonine synthase (EC 4.2.3.1), encoded by thrC.
- L-Threonine => Acetaldehyde + Glycine in the cytosol. Threonine aldolase (EC 4.1.2.48, 4.1.2.5), encoded by glyA or ltaE.
- H2O + L-Threonine O-3-phosphate => Phosphate + L-Threonine in the periplasm. Phospho-L-threonine phosphatase (periplasmic) (EC 3.1.3), encoded by aphA.
- H2O + N-Succinyl-LL-2,6-diaminoheptanedioate => LL-2,6-Diaminoheptanedioate + Succinate in the cytosol. Succinyl-diaminopimelate desuccinylase (EC 3.5.1.18), encoded by dapE.
- LL-2,6-Diaminoheptanedioate <=> Meso-2,6-Diaminoheptanedioate in the cytosol. Diaminopimelate epimerase (EC 5.1.1.7), encoded by dapF.
- Meso-2,6-Diaminoheptanedioate + H+ => CO2 + L-Lysine in the cytosol. Diaminopimelate decarboxylase (EC 4.1.1.20), encoded by lysA.
- H+ + L-Lysine => 1,5-Diaminopentane + CO2 in the cytosol. Lysine decarboxylase (EC 4.1.1.18), encoded by cadA or ldcC.
- L-Allo-threonine => Acetaldehyde + Glycine in the cytosol. L-allo-Threonine Aldolase, encoded by ltaE or glyA.